One subsystem of Lachnobacterium_bovis_NK4B19_[LacbovNK4B19_FD]-draft (thh32/MiMiC2), a genome-scale metabolic model of Lachnobacterium bovis NK4B19: 3 reactions and 1 gene.

reaction | equation | compartment | EC | gene rule | PMID
L-Glutamate:ammonia ligase (ADP-forming) | ATP + L-Glutamate + NH3 → Phosphate + H+ + ADP + L-Glutamine | cytosol | 6.3.1.2 | scaffold00014_12267_13562 | -
glutamine synthetase, putative | ATP + NH3 + Undecaprenyl-diphospho-N-acetylmuramoyl-(N-acetylglucosamine)-L-alanyl-D-glutamyl-L-lysyl-D-alanyl-D-alanine → Phosphate + H+ + ADP + Undecaprenyl-diphospho-N-acetylmuramoyl-(N-acetylglucosamine)-L-alanyl-D-glutaminyl-L-lysyl-D-alanyl-D-alanine | cytosol | 6.3.1.2 | scaffold00014_12267_13562 | -
glutamine synthetase, putative | ATP + NH3 + Undecaprenyl-diphospho-N-acetylmuramoyl--N-acetylglucosamine-L-ala-D-glu-meso-2-6-diaminopimeloyl-D-ala-D-ala → Phosphate + H+ + ADP + Undecaprenyl-diphospho-N-acetylmuramoyl-(N-acetylglucosamine)-L-alanyl-D-glutaminyl-meso-2,6-diaminopimeloyl-D-alanyl-D-alanine | cytosol | 6.3.1.2 | scaffold00014_12267_13562 | -

Subsystem: nitrate reduction VI (assimilatory)